# Nucleotide metabolism - Streptococcus pseudopneumoniae
KEGG pathway std01232
Organism: Streptococcus pseudopneumoniae (Prokaryotes > Bacteria > Bacilli > Streptococcus)
Genes are placed on KEGG's reference pathway by orthology. The organism may not use every step.
Class: Pathway map

Deoxyribonucleotide biosynthesis, ADP/GDP/CDP/UDP => dATP/dGTP/dCTP/dUTP (module M00053, complete in this genome)
(1) ADP => dADP. dADP + Thioredoxin disulfide + H2O <=> Thioredoxin + ADP (R02017, EC 1.17.4.1). Catalysed by ribonucleoside-diphosphate reductase alpha chain: SPPN_05735; ribonucleoside-diphosphate reductase beta chain: nrdF (SPPN_05740).
(2) dADP <=> dATP. ATP + dADP <=> ADP + dATP (R01137, EC 2.7.4.6). Catalysed by nucleoside-diphosphate kinase: ndk (SPPN_10060).
(3) New starting compound: GDP => dGDP. dGDP + Thioredoxin disulfide + H2O <=> GDP + Thioredoxin (R02019, EC 1.17.4.1). Catalysed by ribonucleoside-diphosphate reductase alpha chain: SPPN_05735; ribonucleoside-diphosphate reductase beta chain: nrdF.
(4) dGDP <=> dGTP. ATP + dGDP <=> ADP + dGTP (R01857, EC 2.7.4.6). Catalysed by nucleoside-diphosphate kinase: ndk.
(5) New starting compound: CDP => dCDP. dCDP + Thioredoxin disulfide + H2O <=> Thioredoxin + CDP (R02024, EC 1.17.4.1). Catalysed by ribonucleoside-diphosphate reductase alpha chain: SPPN_05735; ribonucleoside-diphosphate reductase beta chain: nrdF.
(6) dCDP <=> dCTP. ATP + dCDP <=> ADP + dCTP (R02326, EC 2.7.4.6). Catalysed by nucleoside-diphosphate kinase: ndk.
(7) New starting compound: UDP <=> dUDP. dUDP + Thioredoxin disulfide + H2O <=> Thioredoxin + UDP (R02018, EC 1.17.4.1). Catalysed by ribonucleoside-diphosphate reductase alpha chain: SPPN_05735; ribonucleoside-diphosphate reductase beta chain: nrdF.
(8) dUDP <=> dUTP. ATP + dUDP <=> ADP + dUTP (R02331, EC 2.7.4.6). Catalysed by nucleoside-diphosphate kinase: ndk.

Pyrimidine deoxyribonucleotide biosynthesis, UDP => dTTP (module M00938, complete in this genome)
(1) UDP <=> dUDP. Reaction R02018 (SPPN_05735, nrdF), as in step 7 of module M00053.
(2) dUDP <=> dUTP. Reaction R02331 (ndk), as in step 8 of module M00053.
(3) dUTP => dUMP. dUTP + H2O <=> dUMP + Diphosphate (R02100, EC 3.6.1.23). Catalysed by dUTP diphosphatase: dut (SPPN_00475).
(4) dUMP => dTMP. dUMP + 5,10-Methylenetetrahydrofolate <=> Dihydrofolate + dTMP (R02101, EC 2.1.1.45). Catalysed by thymidylate synthase: thyA (SPPN_03495).
(5) dTMP => dTDP. ATP + dTMP <=> ADP + dTDP (R02094, EC 2.7.4.9). Catalysed by dTMP kinase: tmk (SPPN_06595).
(6) dTDP <=> dTTP. ATP + dTDP <=> ADP + dTTP (R02093, EC 2.7.4.6). Catalysed by nucleoside-diphosphate kinase: ndk.

Guanine ribonucleotide biosynthesis, IMP => GDP,GTP (module M00050, complete in this genome)
(1) IMP => Xanthosine 5'-phosphate. IMP + NAD+ + H2O <=> Xanthosine 5'-phosphate + NADH + H+ (R01130, EC 1.1.1.205). Catalysed by IMP dehydrogenase: SPPN_11335.
(2) Xanthosine 5'-phosphate => GMP. ATP + Xanthosine 5'-phosphate + Ammonia <=> AMP + Diphosphate + GMP (R01230, EC 6.3.5.2). Catalysed by GMP synthase (glutamine-hydrolysing): guaA (SPPN_07120). Alternatively: ATP + Xanthosine 5'-phosphate + L-Glutamine + H2O <=> AMP + Diphosphate + GMP + L-Glutamate (R01231, EC 6.3.5.2). Catalysed by GMP synthase (glutamine-hydrolysing): guaA.
(3) GMP <=> GDP. ATP + GMP <=> ADP + GDP (R00332, EC 2.7.4.8). Catalysed by guanylate kinase: gmk (SPPN_09265).
(4) GDP <=> GTP. ATP + GDP <=> ADP + GTP (R00330, EC 2.7.4.6). Catalysed by nucleoside-diphosphate kinase: ndk.

Pyrimidine ribonucleotide biosynthesis, UMP => UDP/UTP,CDP/CTP (module M00052, complete in this genome)
(1) UMP <=> UDP. ATP + UMP <=> ADP + UDP (R00158, EC 2.7.4.22). Catalysed by uridylate kinase: pyrH (SPPN_06570).
(2) UDP <=> UTP. ATP + UDP <=> ADP + UTP (R00156, EC 2.7.4.6). Catalysed by nucleoside-diphosphate kinase: ndk.
(3) UTP => CTP. ATP + UTP + Ammonia <=> ADP + Orthophosphate + CTP (R00571, EC 6.3.4.2). Catalysed by CTP synthase: pyrG (SPPN_02920). Alternatively: ATP + UTP + L-Glutamine + H2O <=> ADP + Orthophosphate + CTP + L-Glutamate (R00573, EC 6.3.4.2). Catalysed by CTP synthase: pyrG.
(4) CTP <=> CDP. ATP + CDP <=> ADP + CTP (R00570, EC 2.7.4.6). Catalysed by nucleoside-diphosphate kinase: ndk.

Adenine ribonucleotide biosynthesis, IMP => ADP,ATP (module M00049, complete in this genome)
(1) IMP => N6-(1,2-Dicarboxyethyl)-AMP. GTP + IMP + L-Aspartate <=> GDP + Orthophosphate + N6-(1,2-Dicarboxyethyl)-AMP (R01135, EC 6.3.4.4). Catalysed by adenylosuccinate synthase: SPPN_00465.
(2) N6-(1,2-Dicarboxyethyl)-AMP => AMP. N6-(1,2-Dicarboxyethyl)-AMP <=> Fumarate + AMP (R01083, EC 4.3.2.2). Catalysed by adenylosuccinate lyase: SPPN_00825.
(3) AMP <=> ADP. ATP + AMP <=> 2 ADP (R00127, EC 2.7.4.3). Catalysed by adenylate kinase: adk (SPPN_01880).
(4) ADP <=> ATP. ATP + NDP <=> ADP + Nucleoside triphosphate (R00331, EC 2.7.4.6). Catalysed by nucleoside-diphosphate kinase: ndk.

Further reactions
- Inosine <=> Hypoxanthine. Inosine + Orthophosphate <=> Hypoxanthine + alpha-D-Ribose 1-phosphate (R01863, EC 2.4.2.1). Catalysed by purine-nucleoside phosphorylase: SPPN_04215; purine-nucleoside phosphorylase: deoD (SPPN_04225).
- Guanosine <=> Guanine. Guanosine + Orthophosphate <=> Guanine + alpha-D-Ribose 1-phosphate (R02147, EC 2.4.2.1). Catalysed by purine-nucleoside phosphorylase: SPPN_04215; purine-nucleoside phosphorylase: deoD.
- Adenine <=> AMP. AMP + Diphosphate <=> Adenine + 5-Phospho-alpha-D-ribose 1-diphosphate (R00190, EC 2.4.2.7). Catalysed by adenine phosphoribosyltransferase: SPPN_07745.
- Hypoxanthine => IMP. IMP + Diphosphate <=> Hypoxanthine + 5-Phospho-alpha-D-ribose 1-diphosphate (R01132, EC 2.4.2.8). Catalysed by hypoxanthine phosphoribosyltransferase: SPPN_00060.
- GMP => IMP. IMP + Ammonia + NADP+ <=> GMP + NADPH + H+ (R01134, EC 1.7.1.7). Catalysed by GMP reductase: SPPN_06165.
- Deoxyguanosine <=> Guanine. Deoxyguanosine + Orthophosphate <=> Guanine + 2-Deoxy-D-ribose 1-phosphate (R01969, EC 2.4.2.1). Catalysed by purine-nucleoside phosphorylase: SPPN_04215; purine-nucleoside phosphorylase: deoD.
- Guanine => GMP. GMP + Diphosphate <=> Guanine + 5-Phospho-alpha-D-ribose 1-diphosphate (R01229, EC 2.4.2.22, 2.4.2.8). Catalysed by hypoxanthine phosphoribosyltransferase: SPPN_00060; xanthine phosphoribosyltransferase: SPPN_08700.
- dGMP <=> dGDP. ATP + dGMP <=> ADP + dGDP (R02090, EC 2.7.4.8). Catalysed by guanylate kinase: gmk.
- Uracil => UMP. UMP + Diphosphate <=> Uracil + 5-Phospho-alpha-D-ribose 1-diphosphate (R00966, EC 2.4.2.9). Catalysed by uracil phosphoribosyltransferase: upp (SPPN_03785); pyrimidine operon attenuation protein / uracil phosphoribosyltransferase: SPPN_06350.
- UMP => Uridine. UMP + H2O <=> Uridine + Orthophosphate (R00963, EC 3.1.3.-). Catalysed by pyrimidine 5'-nucleotidase: SPPN_05690.
- Uridine => UMP. ATP + Uridine <=> ADP + UMP (R00964, EC 2.7.1.48). Catalysed by uridine kinase: SPPN_01765, SPPN_05865.
- Uridine => UMP. GTP + Uridine <=> GDP + UMP (R00968, EC 2.7.1.48). Catalysed by uridine kinase: SPPN_01765, SPPN_05865.
- Uridine <=> Uracil. Uridine + Orthophosphate <=> Uracil + alpha-D-Ribose 1-phosphate (R01876, EC 2.4.2.2). Catalysed by pyrimidine-nucleoside phosphorylase: SPPN_04255.
- CMP => Cytidine. CMP + H2O <=> Cytidine + Orthophosphate (R00511, EC 3.1.3.-). Catalysed by pyrimidine 5'-nucleotidase: SPPN_05690.
- Cytidine => CMP. ATP + Cytidine <=> ADP + CMP (R00513, EC 2.7.1.48). Catalysed by uridine kinase: SPPN_01765, SPPN_05865.
- CMP <=> CDP. ATP + CMP <=> ADP + CDP (R00512, EC 2.7.4.25). Catalysed by CMP/dCMP kinase: cmk (SPPN_07860).
- Cytidine => CMP. GTP + Cytidine <=> GDP + CMP (R00517, EC 2.7.1.48). Catalysed by uridine kinase: SPPN_01765, SPPN_05865.
- Cytidine => Uridine. Cytidine + H2O <=> Uridine + Ammonia (R01878, EC 3.5.4.5). Catalysed by cytidine deaminase: SPPN_04265.
- Cytidine <=> Cytosine. Cytidine + Orthophosphate <=> Cytosine + alpha-D-Ribose 1-phosphate (R02296, EC 2.4.2.2). Catalysed by pyrimidine-nucleoside phosphorylase: SPPN_04255.
- dCMP => dUMP. dCMP + H2O <=> dUMP + Ammonia (R01663, EC 3.5.4.12). Catalysed by dCMP deaminase: SPPN_03780.
- dUMP => dUDP. ATP + dUMP <=> ADP + dUDP (R02098, EC 2.7.4.9). Catalysed by dTMP kinase: tmk.
- dUMP => Deoxyuridine. dUMP + H2O <=> Deoxyuridine + Orthophosphate (R02102, EC 3.1.3.-). Catalysed by pyrimidine 5'-nucleotidase: SPPN_05690.
- Deoxyuridine => dUMP. ATP + Deoxyuridine <=> ADP + dUMP (R02099, EC 2.7.1.21). Catalysed by thymidine kinase: SPPN_05105.
- dCMP => Deoxycytidine. dCMP + H2O <=> Deoxycytidine + Orthophosphate (R01664, EC 3.1.3.-). Catalysed by pyrimidine 5'-nucleotidase: SPPN_05690.
- dCMP <=> dCDP. ATP + dCMP <=> ADP + dCDP (R01665, EC 2.7.4.25). Catalysed by CMP/dCMP kinase: cmk.
- Deoxycytidine => Deoxyuridine. Deoxycytidine + H2O <=> Deoxyuridine + Ammonia (R02485, EC 3.5.4.5). Catalysed by cytidine deaminase: SPPN_04265.
- dTMP => Thymidine. dTMP + H2O <=> Thymidine + Orthophosphate (R01569, EC 3.1.3.-). Catalysed by pyrimidine 5'-nucleotidase: SPPN_05690.
- Thymidine => dTMP. ATP + Thymidine <=> ADP + dTMP (R01567, EC 2.7.1.21). Catalysed by thymidine kinase: SPPN_05105.
- Thymidine <=> Thymine. Thymidine + Orthophosphate <=> Thymine + 2-Deoxy-D-ribose 1-phosphate (R01570, EC 2.4.2.2). Catalysed by pyrimidine-nucleoside phosphorylase: SPPN_04255.
- Adenosine <=> Adenine. Adenosine + Orthophosphate <=> Adenine + alpha-D-Ribose 1-phosphate (R01561, EC 2.4.2.1). Catalysed by purine-nucleoside phosphorylase: SPPN_04215; purine-nucleoside phosphorylase: deoD.
- Xanthine => Xanthosine 5'-phosphate. Xanthosine 5'-phosphate + Diphosphate <=> Xanthine + 5-Phospho-alpha-D-ribose 1-diphosphate (R02142, EC 2.4.2.22, 2.4.2.8). Catalysed by hypoxanthine phosphoribosyltransferase: SPPN_00060; xanthine phosphoribosyltransferase: SPPN_08700.
- Xanthosine <=> Xanthine. Xanthosine + Orthophosphate <=> Xanthine + alpha-D-Ribose 1-phosphate (R02297, EC 2.4.2.1). Catalysed by purine-nucleoside phosphorylase: SPPN_04215; purine-nucleoside phosphorylase: deoD.
- ATP => dATP. ATP + Formate <=> dATP + CO2 + H2O (R11634, EC 1.1.98.6). Catalysed by ribonucleoside-triphosphate reductase (formate): SPPN_01745.
- GTP => dGTP. GTP + Formate <=> dGTP + CO2 + H2O (R11633, EC 1.1.98.6). Catalysed by ribonucleoside-triphosphate reductase (formate): SPPN_01745.
- UTP => dUTP. UTP + Formate <=> dUTP + CO2 + H2O (R11635, EC 1.1.98.6). Catalysed by ribonucleoside-triphosphate reductase (formate): SPPN_01745.
- CTP => dCTP. CTP + Formate <=> dCTP + CO2 + H2O (R11636, EC 1.1.98.6). Catalysed by ribonucleoside-triphosphate reductase (formate): SPPN_01745.
- XTP => Xanthosine 5'-phosphate. XTP + H2O <=> Xanthosine 5'-phosphate + Diphosphate (R02720, EC 3.6.1.66). Catalysed by XTP/dITP diphosphohydrolase: SPPN_09635.
- dIDP <=> dITP. ATP + dIDP <=> ADP + dITP (R03530, EC 2.7.4.6). Catalysed by nucleoside-diphosphate kinase: ndk.
- dITP => 2'-Deoxyinosine 5'-phosphate. dITP + H2O <=> 2'-Deoxyinosine 5'-phosphate + Diphosphate (R03531, EC 3.6.1.66). Catalysed by XTP/dITP diphosphohydrolase: SPPN_09635.
- Deoxyinosine <=> Hypoxanthine. Deoxyinosine + Orthophosphate <=> Hypoxanthine + 2-Deoxy-D-ribose 1-phosphate (R02748, EC 2.4.2.1). Catalysed by purine-nucleoside phosphorylase: SPPN_04215; purine-nucleoside phosphorylase: deoD.
- IDP <=> ITP. ATP + IDP <=> ADP + ITP (R00722, EC 2.7.4.6). Catalysed by nucleoside-diphosphate kinase: ndk.
- dAMP <=> dADP. ATP + dAMP <=> ADP + dADP (R01547, EC 2.7.4.3). Catalysed by adenylate kinase: adk.
- Deoxyadenosine <=> Adenine. Deoxyadenosine + Orthophosphate <=> Adenine + 2-Deoxy-D-ribose 1-phosphate (R02557, EC 2.4.2.1). Catalysed by purine-nucleoside phosphorylase: SPPN_04215; purine-nucleoside phosphorylase: deoD.

Modules complete in this genome
- Adenine ribonucleotide biosynthesis, IMP => ADP,ATP (M00049)
- Guanine ribonucleotide biosynthesis, IMP => GDP,GTP (M00050)
- Pyrimidine ribonucleotide biosynthesis, UMP => UDP/UTP,CDP/CTP (M00052)
- Deoxyribonucleotide biosynthesis, ADP/GDP/CDP/UDP => dATP/dGTP/dCTP/dUTP (M00053)
- Pyrimidine deoxyribonucleotide biosynthesis, UDP => dTTP (M00938)
